Ether lipid metabolism in Staphylococcus pseudintermedius (strain HKU10-03)
Subsystem of Path2Models BMID000000140548, a genome-scale metabolic model of Staphylococcus pseudintermedius (strain HKU10-03). It holds 2 reactions and 1 gene.
The model assigns no subsystems; reactions are grouped by the KEGG pathway of their KEGG reaction, so a group may be only a fragment of its pathway. Arrows are two-way because the pipeline did not curate directions.

reaction | equation | compartment | EC | gene rule | PMID
Plasmenylethanolamine ethanolamine phosphohydrolase | H(+) + phosphoethanolamine + 1-O-(alk-1-enyl)-2-O-acylglycerol <=> 1-(alk-1-enyl)-2-acyl-sn-glycero-3-phosphoethanolamine + H2O | intracellular | 3.1.4.3 | SPSINT_0234 | -
R07384 | H(+) + 1-(alk-1-enyl)-2-acyl-sn-glycero-3-phosphoethanolamine + CMP <=> 1-O-(alk-1-enyl)-2-O-acylglycerol + CDP-ethanolamine(1-) | intracellular | 2.7.8.1 | SPSINT_0234 | -